GintestinalisAssemblageADH (maureencarey/paradigm): Cell Envelope Biosynthesis
Organism: an organism or community that the file does not name
56 reactions and 7 genes.
The model file names no subsystems; reactions are grouped by the subsystem or pathway that their identifiers have in BiGG, VMH, KEGG or MetaCyc, so a group may be only a fragment of its pathway.

- GDP + H+ + D-Mannose 1-phosphate -> GDP-D-mannose + Phosphate in the cytoplasm. Mannose-1-phosphate guanylyltransferase (GDP) (EC 2.7.7.22), encoded by DHA2_152951-t26_1-p1.
- D-Glucose 1-phosphate + H+ + UTP -> Diphosphate + UDPglucose in the cytoplasm. UTP-glucose-1-phosphate uridylyltransferase (irreversible) (EC 2.7.7.64, 2.7.7.9), encoded by DHA2_152951-t26_1-p1 or DHA2_29307-t26_1-p1.
- D-Glucosamine 1-phosphate -> D-Glucosamine 6-phosphate in the cytoplasm. Phosphoglucosamine mutase (EC 5.4.2.10), encoded by DHA2_16069-t26_1-p1.
- UDP-N-acetyl-D-glucosamine + Undecaprenyl phosphate -> UMP + Undecaprenyl diphospho N-acetyl-glucosamine in the cytoplasm. UDP-N-acetylglucosamine:undecaprenylphosphate N-acetylglucosamine -1-phosphate transferase, encoded by DHA2_10450-t26_1-p1.
- 3-Oxooctanoyl-[acyl-carrier protein] + H+ + NADPH -> (R)-3-Hydroxyoctanoyl-[acyl-carrier protein] + NADP+ in the cytoplasm. 3-oxoacyl-[acyl-carrier-protein] reductase (n-C8:0) (EC 1.1.1.100, 2.3.1.-, 2.3.1.85, 2.3.1.86), no gene assigned.
- (R)-3-Hydroxyoctanoyl-[acyl-carrier protein] -> H2O + Trans-Oct-2-enoyl-[acyl-carrier protein] in the cytoplasm. 3-hydroxyacyl-[acyl-carrier-protein] dehydratase (n-C8:0) (EC 4.2.1.58, 2.3.1.85, 2.3.1.86, 2.3.1.-, 4.2.1.59, 4.2.1.61), no gene assigned.
- H+ + NADPH + Trans-Oct-2-enoyl-[acyl-carrier protein] -> NADP+ + Octanoyl-ACP (n-C8:0ACP) in the cytoplasm. Enoyl-[acyl-carrier-protein] reductase (NADPH) (n-C8:0) (EC 2.3.1.86), no gene assigned.
- H+ + NADH + Trans-Oct-2-enoyl-[acyl-carrier protein] -> NAD+ + Octanoyl-ACP (n-C8:0ACP) in the cytoplasm. Enoyl-[acyl-carrier-protein] reductase (NADH) (n-C8:0) (EC 2.3.1.-), no gene assigned.
- 3-Oxohexanoyl-[acyl-carrier protein] + H+ + NADPH -> (R)-3-Hydroxyhexanoyl-[acyl-carrier protein] + NADP+ in the cytoplasm. 3-oxoacyl-[acyl-carrier-protein] reductase (n-C6:0) (EC 1.1.1.100, 2.3.1.-, 2.3.1.85, 2.3.1.86), no gene assigned.
- (R)-3-Hydroxyhexanoyl-[acyl-carrier protein] -> H2O + Trans-Hex-2-enoyl-[acyl-carrier protein] in the cytoplasm. 3-hydroxyacyl-[acyl-carrier-protein] dehydratase (n-C6:0) (EC 4.2.1.58, 2.3.1.85, 2.3.1.86, 2.3.1.-, 4.2.1.59), no gene assigned.
- H+ + NADPH + Trans-Hex-2-enoyl-[acyl-carrier protein] -> Hexanoyl-ACP (n-C6:0ACP) + NADP+ in the cytoplasm. Enoyl-[acyl-carrier-protein] reductase (NADPH) (n-C6:0) (EC 2.3.1.86), no gene assigned.
- H+ + NADH + Trans-Hex-2-enoyl-[acyl-carrier protein] -> Hexanoyl-ACP (n-C6:0ACP) + NAD+ in the cytoplasm. Enoyl-[acyl-carrier-protein] reductase (NADH) (n-C6:0) (EC 2.3.1.-), no gene assigned.
- But-2-enoyl-[acyl-carrier protein] + H+ + NADH -> Butyryl-ACP (n-C4:0ACP) + NAD+ in the cytoplasm. Enoyl-[acyl-carrier-protein] reductase (NADH) (n-C4:0) (EC 2.3.1.-), no gene assigned.
- 3-Oxodecanoyl-[acyl-carrier protein] + H+ + NADPH -> (R)-3-Hydroxydecanoyl-[acyl-carrier protein] + NADP+ in the cytoplasm. 3-oxoacyl-[acyl-carrier-protein] reductase (n-C10:0) (EC 1.1.1.100, 2.3.1.-, 2.3.1.85, 2.3.1.86), no gene assigned.
- (R)-3-Hydroxydecanoyl-[acyl-carrier protein] -> H2O + Trans-Dec-2-enoyl-[acyl-carrier protein] in the cytoplasm. 3-hydroxyacyl-[acyl-carrier-protein] dehydratase (n-C10:0) (EC 4.2.1.58, 2.3.1.85, 2.3.1.86, 4.2.1.60, 2.3.1.-, 4.2.1.59, 4.2.1.61), no gene assigned.
- H+ + NADH + Trans-Dec-2-enoyl-[acyl-carrier protein] -> Decanoyl-ACP (n-C10:0ACP) + NAD+ in the cytoplasm. Enoyl-[acyl-carrier-protein] reductase (NADH) (n-C10:0) (EC 2.3.1.-), no gene assigned.
- H+ + NADPH + Trans-Dec-2-enoyl-[acyl-carrier protein] -> Decanoyl-ACP (n-C10:0ACP) + NADP+ in the cytoplasm. Enoyl-[acyl-carrier-protein] reductase (NADPH) (n-C10:0) (EC 2.3.1.86), no gene assigned.
- 3-Oxooctadecanoyl-[acyl-carrier protein] + H+ + NADPH -> (R)-3-Hydroxyoctadecanoyl-[acyl-carrier protein] + NADP+ in the cytoplasm. 3-oxoacyl-[acyl-carrier-protein] reductase (n-C18:0) (EC 1.1.1.100), no gene assigned.
- (R)-3-Hydroxyoctadecanoyl-[acyl-carrier protein] -> H2O + Trans-octadec-2-enoyl-[acyl-carrier protein] in the cytoplasm. 3-hydroxyacyl-[acyl-carrier-protein] dehydratase (n-C18:0) (EC 2.3.1.-, 4.2.1.-, 4.2.1.61), no gene assigned.
- H+ + NADH + Trans-octadec-2-enoyl-[acyl-carrier protein] -> NAD+ + Octadecanoyl-ACP (n-C18:0ACP) in the cytoplasm. Enoyl-[acyl-carrier-protein] reductase (NADH) (n-C18:0) (EC 1.3.1.9), no gene assigned.
- 3-Oxotetradecanoyl-[acyl-carrier protein] + H+ + NADPH -> (R)-3-Hydroxytetradecanoyl-[acyl-carrier protein] + NADP+ in the cytoplasm. 3-oxoacyl-[acyl-carrier-protein] reductase (n-C14:0) (EC 1.1.1.100, 2.3.1.-, 2.3.1.85, 2.3.1.86), no gene assigned.
- (R)-3-Hydroxytetradecanoyl-[acyl-carrier protein] -> H2O + Trans-Tetradec-2-enoyl-[acyl-carrier protein] in the cytoplasm. 3-hydroxyacyl-[acyl-carrier-protein] dehydratase (n-C14:0) (EC 2.3.1.85, 2.3.1.86, 2.3.1.-, 4.2.1.59, 4.2.1.61), no gene assigned.
- H+ + NADPH + Trans-Tetradec-2-enoyl-[acyl-carrier protein] -> Myristoyl-ACP (n-C14:0ACP) + NADP+ in the cytoplasm. Enoyl-[acyl-carrier-protein] reductase (NADPH) (n-C14:0) (EC 2.3.1.86), no gene assigned.
- H+ + NADH + Trans-Tetradec-2-enoyl-[acyl-carrier protein] -> Myristoyl-ACP (n-C14:0ACP) + NAD+ in the cytoplasm. Enoyl-[acyl-carrier-protein] reductase (NADH) (n-C14:0) (EC 2.3.1.-), no gene assigned.
- (R)-3-hydroxy-cis-vacc-11-enoyl-[acyl-carrier protein] -> H2O + Trans-3-cis-11-vacceoyl-[acyl-carrier protein] in the cytoplasm. 3-hydroxyacyl-[acyl-carrier-protein] dehydratase (n-C18:1) (EC 4.2.1.61), no gene assigned.
- H+ + NADH + Trans-3-cis-11-vacceoyl-[acyl-carrier protein] -> NAD+ + Cis-octadec-11-enoyl-[acyl-carrier protein] (n-C18:1) in the cytoplasm. Enoyl-[acyl-carrier-protein] reductase (NADH) (n-C18:1) (EC 1.3.1.9), no gene assigned.
- H+ + NADPH + Trans-3-cis-11-vacceoyl-[acyl-carrier protein] -> NADP+ + Cis-octadec-11-enoyl-[acyl-carrier protein] (n-C18:1) in the cytoplasm. Enoyl-[acyl-carrier-protein] reductase (NADPH) (n-C18:1) (EC 1.3.1.10), no gene assigned.
- 3-Oxododecanoyl-[acyl-carrier protein] + H+ + NADPH -> (R)-3-Hydroxydodecanoyl-[acyl-carrier protein] + NADP+ in the cytoplasm. 3-oxoacyl-[acyl-carrier-protein] reductase (n-C12:0) (EC 1.1.1.100, 2.3.1.-, 2.3.1.85, 2.3.1.86), no gene assigned.
- (R)-3-Hydroxydodecanoyl-[acyl-carrier protein] -> H2O + Trans-Dodec-2-enoyl-[acyl-carrier protein] in the cytoplasm. 3-hydroxyacyl-[acyl-carrier-protein] dehydratase (n-C12:0) (EC 4.2.1.58, 2.3.1.85, 2.3.1.86, 4.2.1.60, 2.3.1.-, 4.2.1.59, 4.2.1.61), no gene assigned.
- H+ + NADPH + Trans-Dodec-2-enoyl-[acyl-carrier protein] -> Dodecanoyl-ACP (n-C12:0ACP) + NADP+ in the cytoplasm. Enoyl-[acyl-carrier-protein] reductase (NADPH) (n-C12:0) (EC 2.3.1.86), no gene assigned.
- H+ + NADH + Trans-Dodec-2-enoyl-[acyl-carrier protein] -> Dodecanoyl-ACP (n-C12:0ACP) + NAD+ in the cytoplasm. Enoyl-[acyl-carrier-protein] reductase (NADH) (n-C12:0) (EC 2.3.1.-), no gene assigned.
- 3-Oxohexadecanoyl-[acyl-carrier protein] + H+ + NADPH -> R-3-hydroxypalmitoyl-[acyl-carrier protein] + NADP+ in the cytoplasm. 3-oxoacyl-[acyl-carrier-protein] reductase (n-C16:0) (EC 1.1.1.100, 2.3.1.-, 2.3.1.85, 2.3.1.86), no gene assigned.
- R-3-hydroxypalmitoyl-[acyl-carrier protein] -> H2O + Trans-Hexadec-2-enoyl-[acyl-carrier protein] in the cytoplasm. 3-hydroxyacyl-[acyl-carrier-protein] dehydratase (n-C16:0) (EC 2.3.1.85, 2.3.1.86, 2.3.1.-, 4.2.1.59, 4.2.1.61), no gene assigned.
- H+ + NADPH + Trans-Hexadec-2-enoyl-[acyl-carrier protein] -> NADP+ + Palmitoyl-ACP (n-C16:0ACP) in the cytoplasm. Enoyl-[acyl-carrier-protein] reductase (NADPH) (n-C16:0) (EC 1.3.1.10), no gene assigned.
- H2O + Palmitoyl-ACP (n-C16:0ACP) -> Acyl carrier protein + H+ + Hexadecanoate (n-C16:0) in the cytoplasm. Fatty-acyl-ACP hydrolase (EC 3.1.2.14), no gene assigned.
- Acyl carrier protein + ATP + Octadecenoate (n-C18:1) -> AMP + Cis-octadec-11-enoyl-[acyl-carrier protein] (n-C18:1) + Diphosphate in the cytoplasm. Acyl-[acyl-carrier-protein] synthetase  (n-C18:1), encoded by DHA2_113892-t26_1-p1 or DHA2_21118-t26_1-p1 or DHA2_9062-t26_1-p1.
- Acyl carrier protein + ATP + Octadecanoate (n-C18:0) -> AMP + Octadecanoyl-ACP (n-C18:0ACP) + Diphosphate in the cytoplasm. Acyl-[acyl-carrier-protein] synthetase  (n-C18:0) (EC 6.2.1.20), encoded by DHA2_113892-t26_1-p1 or DHA2_21118-t26_1-p1 or DHA2_9062-t26_1-p1.
- Acyl carrier protein + ATP + Octanoate (n-C8:0) -> AMP + Octanoyl-ACP (n-C8:0ACP) + Diphosphate in the cytoplasm. Acyl-[acyl-carrier-protein] synthetase  (n-C8:0) (EC 6.2.1.), encoded by DHA2_113892-t26_1-p1 or DHA2_21118-t26_1-p1 or DHA2_9062-t26_1-p1.
- Acyl carrier protein + ATP + Tetradecanoate (n-C14:0) -> AMP + Myristoyl-ACP (n-C14:0ACP) + Diphosphate in the cytoplasm. Acyl-[acyl-carrier-protein] synthetase (n-C14:0) (EC 6.2.1.20), encoded by DHA2_113892-t26_1-p1 or DHA2_21118-t26_1-p1 or DHA2_9062-t26_1-p1.
- Acyl carrier protein + ATP + Hexadecanoate (n-C16:0) -> AMP + Palmitoyl-ACP (n-C16:0ACP) + Diphosphate in the cytoplasm. Acyl-[acyl-carrier-protein] synthetase  (n-C16:0) (EC 6.2.1.20), encoded by DHA2_113892-t26_1-p1 or DHA2_21118-t26_1-p1 or DHA2_9062-t26_1-p1.
- Acyl carrier protein + ATP + Hexadecenoate (n-C16:1) -> AMP + Cis-hexadec-9-enoyl-[acyl-carrier protein] (n-C16:1) + Diphosphate in the cytoplasm. Acyl-[acyl-carrier-protein] synthetase  (n-C16:1), encoded by DHA2_113892-t26_1-p1 or DHA2_21118-t26_1-p1 or DHA2_9062-t26_1-p1.
- H+ + Cis-hexadec-9-enoyl-[acyl-carrier protein] (n-C16:1) + Malonyl-[acyl-carrier protein] -> 3-oxo-cis-vacc-11-enoyl-[acyl-carrier protein] + Acyl carrier protein + CO2 in the cytoplasm. 3-oxoacyl-[acyl-carrier-protein] synthase (n-C18:1) (EC 2.3.1.179), no gene assigned.
- Acyl carrier protein + ATP + Dodecanoate (n-C12:0) -> AMP + Dodecanoyl-ACP (n-C12:0ACP) + Diphosphate in the cytoplasm. Acyl-[acyl-carrier-protein] synthetase  (n-C12:0) (EC 6.2.1.), encoded by DHA2_113892-t26_1-p1 or DHA2_21118-t26_1-p1 or DHA2_9062-t26_1-p1.
- Acyl carrier protein + ATP + Tetradecenoate (n-C14:1) -> AMP + Diphosphate + Cis-tetradec-7-enoyl-[acyl-carrier protein] (n-C14:1) in the cytoplasm. Acyl-[acyl-carrier-protein] synthetase  (n-C14:1) (EC 6.2.1.20), encoded by DHA2_113892-t26_1-p1 or DHA2_21118-t26_1-p1 or DHA2_9062-t26_1-p1.
- Acyl carrier protein + ATP + Decanoate (n-C10:0) -> AMP + Decanoyl-ACP (n-C10:0ACP) + Diphosphate in the cytoplasm. Acyl-[acyl-carrier-protein] synthetase  (n-C10:0) (EC 6.2.1.20), encoded by DHA2_113892-t26_1-p1 or DHA2_21118-t26_1-p1 or DHA2_9062-t26_1-p1.
- H+ + NADH + Trans-Hexadec-2-enoyl-[acyl-carrier protein] -> NAD+ + Palmitoyl-ACP (n-C16:0ACP) in the cytoplasm. Enoyl-[acyl-carrier-protein] reductase (NADH) (n-C16:0) (EC 1.3.1.9), no gene assigned.
- ATP [cytoplasm] + CoA [cytoplasm] + Dodecanoate (n-C12:0) [extracellular] + H+ [extracellular] -> AMP [cytoplasm] + Dodecanoyl-CoA (n-C12:0CoA) [cytoplasm] + H+ [cytoplasm] + Diphosphate [cytoplasm]. Fatty-acid-CoA ligase (dodecanoate transport via vectoral Co-A coupling), encoded by DHA2_113892-t26_1-p1 or DHA2_21118-t26_1-p1 or DHA2_9062-t26_1-p1.
- ATP [cytoplasm] + CoA [cytoplasm] + H+ [extracellular] + Octanoate (n-C8:0) [extracellular] -> AMP [cytoplasm] + H+ [cytoplasm] + Octanoyl-CoA (n-C8:0CoA) [cytoplasm] + Diphosphate [cytoplasm]. Fatty-acid-CoA ligase (octanoate transport via vectoral Co-A coupling), encoded by DHA2_113892-t26_1-p1 or DHA2_21118-t26_1-p1 or DHA2_9062-t26_1-p1.
- ATP [cytoplasm] + CoA [cytoplasm] + H+ [extracellular] + Tetradecanoate (n-C14:0) [extracellular] -> AMP [cytoplasm] + H+ [cytoplasm] + Diphosphate [cytoplasm] + Tetradecanoyl-CoA (n-C14:0CoA) [cytoplasm]. Fatty-acid-CoA ligase (tetradecanoate transport via vectoral Co-A coupling), encoded by DHA2_113892-t26_1-p1 or DHA2_21118-t26_1-p1 or DHA2_9062-t26_1-p1.
- ATP [cytoplasm] + CoA [cytoplasm] + H+ [extracellular] + Tetradecenoate (n-C14:1) [extracellular] -> AMP [cytoplasm] + H+ [cytoplasm] + Diphosphate [cytoplasm] + Tetradecenoyl-CoA (n-C14:1CoA) [cytoplasm]. Fatty-acid-CoA ligase (tetradecenoate transport via vectoral Co-A coupling), encoded by DHA2_113892-t26_1-p1 or DHA2_21118-t26_1-p1 or DHA2_9062-t26_1-p1.
- ATP [cytoplasm] + CoA [cytoplasm] + H+ [extracellular] + Hexadecanoate (n-C16:0) [extracellular] -> AMP [cytoplasm] + H+ [cytoplasm] + Palmitoyl-CoA (n-C16:0CoA) [cytoplasm] + Diphosphate [cytoplasm]. Fatty-acid-CoA ligase (hexadecanoate transport via vectoral Co-A coupling), encoded by DHA2_113892-t26_1-p1 or DHA2_21118-t26_1-p1 or DHA2_9062-t26_1-p1.
- ATP [cytoplasm] + CoA [cytoplasm] + H+ [extracellular] + Octadecenoate (n-C18:1) [extracellular] -> AMP [cytoplasm] + H+ [cytoplasm] + Octadecenoyl-CoA (n-C18:1CoA) [cytoplasm] + Diphosphate [cytoplasm]. Fatty-acid-CoA ligase (octadecenoate transport via vectoral Co-A coupling), encoded by DHA2_113892-t26_1-p1 or DHA2_21118-t26_1-p1 or DHA2_9062-t26_1-p1.
- ATP [cytoplasm] + CoA [cytoplasm] + H+ [extracellular] + Hexanoate (n-C6:0) [extracellular] -> AMP [cytoplasm] + H+ [cytoplasm] + Hexanoyl-CoA (n-C6:0CoA) [cytoplasm] + Diphosphate [cytoplasm]. Fatty-acid-CoA ligase (hexanoate transport via vectoral Co-A coupling), encoded by DHA2_113892-t26_1-p1 or DHA2_21118-t26_1-p1 or DHA2_9062-t26_1-p1.
- ATP [cytoplasm] + CoA [cytoplasm] + Decanoate (n-C10:0) [extracellular] + H+ [extracellular] -> AMP [cytoplasm] + Decanoyl-CoA (n-C10:0CoA) [cytoplasm] + H+ [cytoplasm] + Diphosphate [cytoplasm]. Fatty-acid-CoA ligase (decanoate transport via vectoral Co-A coupling), encoded by DHA2_113892-t26_1-p1 or DHA2_21118-t26_1-p1 or DHA2_9062-t26_1-p1.
- ATP [cytoplasm] + CoA [cytoplasm] + H+ [extracellular] + Hexadecenoate (n-C16:1) [extracellular] -> AMP [cytoplasm] + H+ [cytoplasm] + Hexadecenoyl-CoA (n-C16:1CoA) [cytoplasm] + Diphosphate [cytoplasm]. Fatty-acid-CoA ligase (hexadecenoate transport via vectoral Co-A coupling), encoded by DHA2_113892-t26_1-p1 or DHA2_21118-t26_1-p1 or DHA2_9062-t26_1-p1.
- ATP [cytoplasm] + CoA [cytoplasm] + H+ [extracellular] + Octadecanoate (n-C18:0) [extracellular] -> AMP [cytoplasm] + H+ [cytoplasm] + Diphosphate [cytoplasm] + Stearoyl-CoA (n-C18:0CoA) [cytoplasm]. Fatty-acid-CoA ligase (octadecanoate transport via vectoral Co-A coupling), encoded by DHA2_113892-t26_1-p1 or DHA2_21118-t26_1-p1 or DHA2_9062-t26_1-p1.